# Metabolic pathways - Methylococcus sp. EFPC2 (part 3 of 4)
KEGG pathway meef01100
Organism: Methylococcus sp. EFPC2 (Prokaryotes > Bacteria > other Gammaproteobacteria > Methylococcus)
The steps and any description are KEGG's general ones. This genome's genes are matched to them by orthology.
Only part of this genome's gene assignments is listed here.

## Siroheme biosynthesis, glutamyl-tRNA => siroheme (module M00846, partly present)
Step 6: Uroporphyrinogen III <=> Precorrin 2. 2 S-Adenosyl-L-methionine + Uroporphyrinogen III <=> 2 S-Adenosyl-L-homocysteine + Precorrin 2 (R03194, EC 2.1.1.107). Catalysed by uroporphyrin-III C-methyltransferase / precorrin-2 dehydrogenase / sirohydrochlorin ferrochelatase: cobA (JWZ97_05595).
Step 7: Precorrin 2 <=> Sirohydrochlorin. Precorrin 2 + NAD+ <=> Sirohydrochlorin + NADH + H+ (R03947, EC 1.3.1.76). Catalysed by uroporphyrin-III C-methyltransferase / precorrin-2 dehydrogenase / sirohydrochlorin ferrochelatase: cobA.
Step 8: Sirohydrochlorin <=> Siroheme. Siroheme + 2 H+ <=> Fe2+ + Sirohydrochlorin (R02864, EC 4.99.1.4). Catalysed by uroporphyrin-III C-methyltransferase / precorrin-2 dehydrogenase / sirohydrochlorin ferrochelatase: cobA.

## Deoxyribonucleotide biosynthesis, ADP/GDP/CDP/UDP => dATP/dGTP/dCTP/dUTP (module M00053, partly present)
Step 1: ADP <=> dADP. Reaction R02017.
Step 2: dADP <=> dATP. ATP + dADP <=> ADP + dATP (R01137, EC 2.7.4.6). Catalysed by nucleoside-diphosphate kinase: ndk.
Step 3: New starting compound: GDP <=> dGDP. Reaction R02019.
Step 4: dGDP <=> dGTP. ATP + dGDP <=> ADP + dGTP (R01857, EC 2.7.4.6). Catalysed by nucleoside-diphosphate kinase: ndk.
Step 5: New starting compound: CDP <=> dCDP. Reaction R02024.
Step 6: dCDP <=> dCTP. ATP + dCDP <=> ADP + dCTP (R02326, EC 2.7.4.6). Catalysed by nucleoside-diphosphate kinase: ndk.
Step 7: New starting compound: UDP <=> dUDP. Reaction R02018.
Step 8: dUDP <=> dUTP. Reaction R02331 (ndk), as in step 2 of module M00938.

## NAD biosynthesis, aspartate => quinolinate => NAD (module M00115, partly present)
Step 1: L-Aspartate <=> Iminoaspartate. L-Aspartate + Oxygen <=> Iminoaspartate + Hydrogen peroxide (R00481, EC 1.4.3.16). Catalysed by L-aspartate oxidase: nadB (JWZ97_05935).
Step 2: Iminoaspartate <=> Quinolinate. Quinolinate + 2 H2O + Orthophosphate <=> Iminoaspartate + Glycerone phosphate (R04292, EC 2.5.1.72). Catalysed by quinolinate synthase: nadA (JWZ97_18100).
Step 3: Quinolinate <=> Nicotinate D-ribonucleotide. Nicotinate D-ribonucleotide + Diphosphate + CO2 <=> Quinolinate + 5-Phospho-alpha-D-ribose 1-diphosphate (R03348, EC 2.4.2.19). Catalysed by nicotinate-nucleotide pyrophosphorylase (carboxylating): nadC (JWZ97_09945).
Step 4: Nicotinate D-ribonucleotide <=> Deamino-NAD+. ATP + Nicotinate D-ribonucleotide <=> Diphosphate + Deamino-NAD+ (R03005, EC 2.7.7.18). Catalysed by nicotinate-nucleotide adenylyltransferase: nadD (JWZ97_07640).
Step 5: Deamino-NAD+ <=> NAD+. Reaction R00189 or R00257.

## Pyridoxal phosphate biosynthesis, erythrose-4P => pyridoxal-P (module M00124, partly present)
Step 1: D-Erythrose 4-phosphate <=> 4-Phospho-D-erythronate. Reaction R01825.
Step 2: 4-Phospho-D-erythronate <=> 2-Oxo-3-hydroxy-4-phosphobutanoate. Reaction R04210.
Step 3: 2-Oxo-3-hydroxy-4-phosphobutanoate <=> O-Phospho-4-hydroxy-L-threonine. O-Phospho-4-hydroxy-L-threonine + 2-Oxoglutarate <=> 2-Oxo-3-hydroxy-4-phosphobutanoate + L-Glutamate (R05085, EC 2.6.1.52). Catalysed by phosphoserine aminotransferase: serC (JWZ97_09820).
Step 4: O-Phospho-4-hydroxy-L-threonine <=> 2-Amino-3-oxo-4-phosphonooxybutyrate. O-Phospho-4-hydroxy-L-threonine + NAD+ <=> 2-Amino-3-oxo-4-phosphonooxybutyrate + NADH + H+ (R05681, EC 1.1.1.262). Catalysed by 4-hydroxythreonine-4-phosphate dehydrogenase: pdxA (JWZ97_07735).
Step 5: 2-Amino-3-oxo-4-phosphonooxybutyrate <=> 3-Amino-2-oxopropyl phosphate. 2-Amino-3-oxo-4-phosphonooxybutyrate <=> 3-Amino-2-oxopropyl phosphate + CO2 (R07406, EC 1.1.1.262). Catalysed by 4-hydroxythreonine-4-phosphate dehydrogenase: pdxA.
Step 6: 3-Amino-2-oxopropyl phosphate <=> Pyridoxine phosphate. 3-Amino-2-oxopropyl phosphate + 1-Deoxy-D-xylulose 5-phosphate <=> Pyridoxine phosphate + Orthophosphate + 2 H2O (R05838, EC 2.6.99.2). Catalysed by pyridoxine 5-phosphate synthase: pdxJ (JWZ97_05875).
Step 7: Pyridoxine phosphate <=> Pyridoxal phosphate. Reaction R00278.

## Fatty acid biosynthesis, initiation (module M00082, partly present)
Step 1: Acetyl-CoA <=> Malonyl-CoA. ATP + Acetyl-CoA + HCO3- <=> ADP + Orthophosphate + Malonyl-CoA (R00742, EC 6.4.1.2). Catalysed by acetyl-CoA carboxylase, biotin carboxylase subunit: accC (JWZ97_16015).
Step 2: Malonyl-CoA <=> Malonyl-[acyl-carrier protein]. Malonyl-CoA + Acyl-carrier protein <=> CoA + Malonyl-[acyl-carrier protein] (R01626, EC 2.3.1.39). Catalysed by [acyl-carrier-protein] S-malonyltransferase: fabD (JWZ97_00630).
Step 3: From the substrate of step 1: Acetyl-CoA <=> Acetyl-[acyl-carrier protein]. Reaction R01624.
Step 4: Acetyl-[acyl-carrier protein] + Malonyl-[acyl-carrier protein] <=> Acetoacetyl-[acp]. Reaction R04355 (JWZ97_08880, fabB), as in step 1 of module M00083.
- Alternative to steps 3-4: Acetyl-CoA + Malonyl-[acyl-carrier protein] <=> Acetoacetyl-[acp]. Acetyl-CoA + Malonyl-[acyl-carrier protein] <=> Acetoacetyl-[acp] + CoA + CO2 (R10707, EC 2.3.1.180). Catalysed by 3-oxoacyl-[acyl-carrier-protein] synthase III: JWZ97_00625.

## Adenine ribonucleotide degradation, AMP => Urate (module M00958, partly present)
Step 1: AMP <=> IMP. Reaction R00181.
Step 2: IMP <=> Inosine. IMP + H2O <=> Inosine + Orthophosphate (R01126, EC 3.1.3.5, 3.1.3.-). Catalysed by 5'-nucleotidase: JWZ97_00205; 5'/3'-nucleotidase: surE (JWZ97_18755); GMP/IMP 5'-nucleotidase: yrfG (JWZ97_15355).
Step 3: From the substrate of step 1: AMP <=> Adenosine. AMP + H2O <=> Adenosine + Orthophosphate (R00183, EC 3.1.3.5). Catalysed by 5'-nucleotidase: JWZ97_00205; 5'/3'-nucleotidase: surE.
Step 4: Adenosine <=> Inosine. Adenosine + H2O <=> Inosine + Ammonia (R01560, EC 3.5.4.4). Catalysed by purine-nucleoside/S-methyl-5'-thioadenosine phosphorylase / adenosine deaminase: pgeF (JWZ97_13840).
Step 5: Inosine <=> Hypoxanthine. Inosine + Orthophosphate <=> Hypoxanthine + alpha-D-Ribose 1-phosphate (R01863, EC 2.4.2.1). Catalysed by purine-nucleoside/S-methyl-5'-thioadenosine phosphorylase / adenosine deaminase: pgeF.
Step 6: Hypoxanthine <=> Xanthine. Reaction R01768 or R01769.
Step 7: Xanthine <=> Urate. Reaction R02103 or R02107.

## Methanofuran biosynthesis (module M00935, partly present)
Step 1: D-Glyceraldehyde 3-phosphate <=> (5-Formylfuran-3-yl)methyl phosphate. (5-Formylfuran-3-yl)methyl phosphate + Orthophosphate + 2 H2O <=> 2 D-Glyceraldehyde 3-phosphate (R10935, EC 4.2.3.153). Catalysed by (5-formylfuran-3-yl)methyl phosphate synthase: JWZ97_12805.
Step 2: (5-Formylfuran-3-yl)methyl phosphate <=> [5-(Aminomethyl)furan-3-yl]methyl phosphate. Reaction R11038.
Step 3: [5-(Aminomethyl)furan-3-yl]methyl phosphate <=> [5-(Aminomethyl)furan-3-yl]methyl diphosphate. [5-(Aminomethyl)furan-3-yl]methyl phosphate + ATP <=> [5-(Aminomethyl)furan-3-yl]methyl diphosphate + ADP (R11039, EC 2.7.4.31). Catalysed by 5-(aminomethyl)-3-furanmethanol phosphate kinase: JWZ97_16255.
Step 4: New starting compound: L-Tyrosine <=> Tyramine. Reaction R00736.
Step 5: Tyramine <=> gamma-Glutamyltyramine. ATP + Tyramine + L-Glutamate <=> ADP + Orthophosphate + gamma-Glutamyltyramine (R10902, EC 6.3.4.24). Catalysed by tyramine---L-glutamate ligase: JWZ97_16240.
Step 6: [5-(Aminomethyl)furan-3-yl]methyl diphosphate + gamma-Glutamyltyramine <=> (4-{4-[2-(gamma-L-Glutamylamino)ethyl]phenoxymethyl}furan-2-yl)methanamine. [5-(Aminomethyl)furan-3-yl]methyl diphosphate + gamma-Glutamyltyramine <=> (4-{4-[2-(gamma-L-Glutamylamino)ethyl]phenoxymethyl}furan-2-yl)methanamine + Diphosphate (R11040, EC 2.5.1.131). Catalysed by (4-(4-[2-(gamma-L-glutamylamino)ethyl]phenoxymethyl)furan-2-yl)methanamine synthase: JWZ97_16245.

## Ornithine-ammonia cycle (module M00978, partly present)
Step 1: Ammonia <=> L-Glutamine. ATP + L-Glutamate + Ammonia <=> ADP + Orthophosphate + L-Glutamine (R00253, EC 6.3.1.2). Catalysed by glutamine synthetase: glnA (JWZ97_11760).
Step 2: L-Glutamine <=> Carbamoyl phosphate. 2 ATP + L-Glutamine + HCO3- + H2O <=> 2 ADP + Orthophosphate + L-Glutamate + Carbamoyl phosphate (R00575, EC 6.3.5.5). Catalysed by carbamoyl-phosphate synthase large subunit: carB (JWZ97_09190); carbamoyl-phosphate synthase small subunit: carA (JWZ97_09195).
Step 3: Carbamoyl phosphate <=> L-Citrulline. Carbamoyl phosphate + L-Ornithine <=> Orthophosphate + L-Citrulline (R01398, EC 2.1.3.3). Catalysed by ornithine carbamoyltransferase: argF (JWZ97_18790).
Step 4: L-Citrulline <=> N-(L-Arginino)succinate. Reaction R01954.
Step 5: N-(L-Arginino)succinate <=> L-Arginine. N-(L-Arginino)succinate <=> Fumarate + L-Arginine (R01086, EC 4.3.2.1). Catalysed by argininosuccinate lyase: argH (JWZ97_15420).
Step 6: L-Arginine <=> CO2 + Ammonia. Reaction R13308.

## C10-C20 isoprenoid biosynthesis, bacteria (module M00364, partly present)
Step 1: Dimethylallyl diphosphate + Isopentenyl diphosphate <=> Geranyl diphosphate. Dimethylallyl diphosphate + Isopentenyl diphosphate <=> Diphosphate + Geranyl diphosphate (R01658, EC 2.5.1.1). Catalysed by geranylgeranyl diphosphate synthase, type II: ispA (JWZ97_00325).
Step 2: Geranyl diphosphate + Isopentenyl diphosphate <=> trans,trans-Farnesyl diphosphate. Geranyl diphosphate + Isopentenyl diphosphate <=> Diphosphate + trans,trans-Farnesyl diphosphate (R02003, EC 2.5.1.10). Catalysed by geranylgeranyl diphosphate synthase, type II: ispA.
Step 3: trans,trans-Farnesyl diphosphate + Isopentenyl diphosphate <=> Geranylgeranyl diphosphate. trans,trans-Farnesyl diphosphate + Isopentenyl diphosphate <=> Diphosphate + Geranylgeranyl diphosphate (R02061, EC 2.5.1.29). Catalysed by geranylgeranyl diphosphate synthase, type II: ispA.

## ADP-LDmanHep biosynthesis, sedoheptulose-7P => ADP-LDmanHep (module M00064, partly present)
Step 1: Sedoheptulose 7-phosphate <=> D-glycero-beta-D-manno-Heptose 7-phosphate. Reaction R05645.
Step 2: D-glycero-beta-D-manno-Heptose 7-phosphate <=> D-glycero-beta-D-manno-Heptose 1,7-bisphosphate. ATP + D-glycero-beta-D-manno-Heptose 7-phosphate <=> ADP + D-glycero-beta-D-manno-Heptose 1,7-bisphosphate (R05646, EC 2.7.1.167). Catalysed by D-beta-D-heptose 7-phosphate kinase / D-beta-D-heptose 1-phosphate adenosyltransferase: hldE (JWZ97_03990).
Step 3: D-glycero-beta-D-manno-Heptose 1,7-bisphosphate <=> D-glycero-beta-D-manno-Heptose 1-phosphate. D-glycero-beta-D-manno-Heptose 1,7-bisphosphate + H2O <=> D-glycero-beta-D-manno-Heptose 1-phosphate + Orthophosphate (R05647, EC 3.1.3.82). Catalysed by D-glycero-D-manno-heptose 1,7-bisphosphate phosphatase: gmhB (JWZ97_01020).
Step 4: D-glycero-beta-D-manno-Heptose 1-phosphate <=> ADP-D-glycero-beta-D-manno-heptose. ATP + D-glycero-beta-D-manno-Heptose 1-phosphate <=> Diphosphate + ADP-D-glycero-beta-D-manno-heptose (R05644, EC 2.7.7.70). Catalysed by D-beta-D-heptose 7-phosphate kinase / D-beta-D-heptose 1-phosphate adenosyltransferase: hldE.
Step 5: ADP-D-glycero-beta-D-manno-heptose <=> ADP-L-glycero-beta-D-manno-heptose. Reaction R05176.

## C1-unit interconversion, prokaryotes (module M00140, partly present)
Step 1: Tetrahydrofolate <=> 5,10-Methylenetetrahydrofolate. Reaction R00945 (JWZ97_02270), as in step 6 of module M00532.
Step 2: 5,10-Methylenetetrahydrofolate <=> 5,10-Methenyltetrahydrofolate. 5,10-Methylenetetrahydrofolate + NADP+ <=> 5,10-Methenyltetrahydrofolate + NADPH (R01220, EC 1.5.1.5). Catalysed by methylenetetrahydrofolate/methylenetetrahydromethanopterin dehydrogenase (NADP+): JWZ97_02310.
Step 3: 5,10-Methenyltetrahydrofolate <=> 10-Formyltetrahydrofolate. 5,10-Methenyltetrahydrofolate + H2O <=> 10-Formyltetrahydrofolate + H+ (R01655, EC 3.5.4.9). Catalysed by methenyltetrahydrofolate cyclohydrolase: JWZ97_02315.
Step 4: 10-Formyltetrahydrofolate <=> Tetrahydrofolate. Reaction R00943.

## Isoleucine biosynthesis, pyruvate => 2-oxobutanoate (module M00535, partly present)
Step 1: Pyruvate <=> (R)-2-Methylmalate. Reaction R07399.
Step 2: (R)-2-Methylmalate <=> 2-Methylmaleate. (R)-2-Methylmalate <=> 2-Methylmaleate + H2O (R03896, EC 4.2.1.35). Catalysed by 3-isopropylmalate/(R)-2-methylmalate dehydratase large subunit: leuC; 3-isopropylmalate/(R)-2-methylmalate dehydratase small subunit: leuD.
Step 3: 2-Methylmaleate <=> D-erythro-3-Methylmalate. 2-Methylmaleate + H2O <=> D-erythro-3-Methylmalate (R03898, EC 4.2.1.35). Catalysed by 3-isopropylmalate/(R)-2-methylmalate dehydratase large subunit: leuC; 3-isopropylmalate/(R)-2-methylmalate dehydratase small subunit: leuD.
Step 4: D-erythro-3-Methylmalate <=> 2-Oxobutanoate. 2-Oxobutanoate + CO2 + NADH + H+ <=> D-erythro-3-Methylmalate + NAD+ (R00994, EC 1.1.1.85). Catalysed by 3-isopropylmalate dehydrogenase: leuB.

## Guanine ribonucleotide degradation, GMP => Urate (module M00959, partly present)
Step 1: GMP <=> Guanosine. GMP + H2O <=> Guanosine + Orthophosphate (R01227, EC 3.1.3.5, 3.1.3.-). Catalysed by 5'-nucleotidase: JWZ97_00205; 5'/3'-nucleotidase: surE; GMP/IMP 5'-nucleotidase: yrfG.
Step 2: Guanosine <=> Guanine. Guanosine + Orthophosphate <=> Guanine + alpha-D-Ribose 1-phosphate (R02147, EC 2.4.2.1). Catalysed by purine-nucleoside/S-methyl-5'-thioadenosine phosphorylase / adenosine deaminase: pgeF.
Step 3: Guanine <=> Xanthine. Guanine + H2O <=> Xanthine + Ammonia (R01676, EC 3.5.4.3). Catalysed by guanine deaminase: guaD (JWZ97_11410).
Step 4: Xanthine <=> Urate. Reaction R02103 or R02107.

## Serine biosynthesis, glycerate-3P => serine (module M00020, partly present)
Step 1: 3-Phospho-D-glycerate <=> 3-Phosphonooxypyruvate. Reaction R01513.
Step 2: 3-Phosphonooxypyruvate <=> O-Phospho-L-serine. O-Phospho-L-serine + 2-Oxoglutarate <=> 3-Phosphonooxypyruvate + L-Glutamate (R04173, EC 2.6.1.52). Catalysed by phosphoserine aminotransferase: serC.
Step 3: O-Phospho-L-serine <=> L-Serine. O-Phospho-L-serine + H2O <=> L-Serine + Orthophosphate (R00582, EC 3.1.3.3). Catalysed by phosphoserine phosphatase: serB (JWZ97_06570); phosphoserine phosphatase: JWZ97_02190.

## Polyamine biosynthesis, arginine => agmatine => putrescine => spermidine (module M00133, partly present)
Step 1: L-Arginine <=> Agmatine. L-Arginine <=> Agmatine + CO2 (R00566, EC 4.1.1.19). Catalysed by arginine decarboxylase: speA (JWZ97_10795).
Step 2: Agmatine <=> Putrescine. Reaction R01157.
Step 3: New starting compound: S-Adenosyl-L-methionine <=> S-Adenosylmethioninamine. S-Adenosyl-L-methionine + H+ <=> S-Adenosylmethioninamine + CO2 (R00178, EC 4.1.1.50). Catalysed by S-adenosylmethionine decarboxylase: speD (JWZ97_14900).
Step 4: S-Adenosylmethioninamine + Putrescine <=> Spermidine. Reaction R01920.

## UDP-GalNAcA biosynthesis, UDP-GlcNAc => UDP-GalNAcA (module M01036, partly present)
Step 1: UDP-N-acetyl-alpha-D-glucosamine <=> UDP-N-acetyl-2-amino-2-deoxy-D-glucuronate. UDP-N-acetyl-alpha-D-glucosamine + 2 NAD+ + H2O <=> UDP-N-acetyl-2-amino-2-deoxy-D-glucuronate + 2 NADH + 2 H+ (R00421, EC 1.1.1.136). Catalysed by UDP-N-acetyl-D-glucosamine/UDP-N-acetyl-D-galactosamine dehydrogenase: tviB (JWZ97_08525).
Step 2: UDP-N-acetyl-2-amino-2-deoxy-D-glucuronate <=> UDP-N-acetyl-D-galactosaminuronic acid. Reaction R08706.
Step 3: From the substrate of step 1: UDP-N-acetyl-alpha-D-glucosamine <=> UDP-N-acetyl-D-galactosamine. Reaction R00418.
Step 4: UDP-N-acetyl-D-galactosamine <=> UDP-N-acetyl-D-galactosaminuronic acid. UDP-N-acetyl-D-galactosamine + 2 NAD+ + H2O <=> UDP-N-acetyl-D-galactosaminuronic acid + 2 NADH + 2 H+ (R06894, EC 1.1.1.-). Catalysed by UDP-N-acetyl-D-glucosamine/UDP-N-acetyl-D-galactosamine dehydrogenase: tviB.

## Further reactions
- Succinate <=> Fumarate. Quinone + Succinate <=> Hydroquinone + Fumarate (R02164, EC 1.3.5.1). Catalysed by succinate dehydrogenase cytochrome b subunit: sdhC (JWZ97_09910); succinate dehydrogenase membrane anchor subunit: sdhD (JWZ97_09905).
- Propanoyl-CoA <=> L-erythro-3-Methylmalyl-CoA. Propanoyl-CoA + Glyoxylate <=> L-erythro-3-Methylmalyl-CoA (R00934, EC 4.1.3.24). Catalysed by malyl-CoA/(S)-citramalyl-CoA lyase: JWZ97_01880.
- (3S)-Citramalyl-CoA <=> Acetyl-CoA + Pyruvate (R00237, EC 4.1.3.25). Catalysed by malyl-CoA/(S)-citramalyl-CoA lyase: JWZ97_01880.
- Pyruvate <=> Phosphoenolpyruvate. ATP + Pyruvate + Orthophosphate <=> AMP + Phosphoenolpyruvate + Diphosphate (R00206, EC 2.7.9.1). Catalysed by pyruvate, orthophosphate dikinase: JWZ97_16345.
- Succinate <=> Succinyl-CoA. ATP + Succinate + CoA <=> ADP + Orthophosphate + Succinyl-CoA (R00405, EC 6.2.1.5). Catalysed by succinyl-CoA synthetase alpha subunit: sucD (JWZ97_13805); succinyl-CoA synthetase beta subunit: sucC (JWZ97_13800).
- 2-Oxoglutarate + Acetyl-CoA <=> (R)-2-Hydroxybutane-1,2,4-tricarboxylate. Acetyl-CoA + H2O + 2-Oxoglutarate <=> (R)-2-Hydroxybutane-1,2,4-tricarboxylate + CoA (R00271, EC 2.3.3.14). Catalysed by homocitrate synthase NifV: nifV (JWZ97_19580).
- CO2 + D-Ribulose 1,5-bisphosphate <=> 3-Phospho-D-glycerate. D-Ribulose 1,5-bisphosphate + CO2 + H2O <=> 2 3-Phospho-D-glycerate (R00024, EC 4.1.1.39). Catalysed by ribulose-bisphosphate carboxylase large chain: JWZ97_14195.
- 3-Phospho-D-glyceroyl phosphate <=> D-Glyceraldehyde 3-phosphate. D-Glyceraldehyde 3-phosphate + Orthophosphate + NAD+ <=> 3-Phospho-D-glyceroyl phosphate + NADH + H+ (R01061, EC 1.2.1.12). Catalysed by glyceraldehyde 3-phosphate dehydrogenase (phosphorylating): gap (JWZ97_13470).
- 5'-Methylthioadenosine <=> 5-Methylthio-D-ribose. 5'-Methylthioadenosine + H2O <=> Adenine + 5-Methylthio-D-ribose (R01401, EC 3.2.2.9). Catalysed by adenosylhomocysteine nucleosidase: JWZ97_18260.
- 5'-Methylthioadenosine <=> S-Methyl-5-thio-D-ribose 1-phosphate. 5'-Methylthioadenosine + Orthophosphate <=> Adenine + S-Methyl-5-thio-D-ribose 1-phosphate (R01402, EC 2.4.2.28). Catalysed by purine-nucleoside/S-methyl-5'-thioadenosine phosphorylase / adenosine deaminase: pgeF.
- S-Methyl-5-thio-D-ribose 1-phosphate <=> S-Methyl-5-thio-D-ribulose 1-phosphate (R04420, EC 5.3.1.23). Catalysed by methylthioribose-1-phosphate isomerase: mtnA (JWZ97_09555).
- 2,3-Diketo-5-methylthiopentyl-1-phosphate <=> 1,2-Dihydroxy-5-(methylthio)pent-1-en-3-one. 2,3-Diketo-5-methylthiopentyl-1-phosphate + H2O <=> 1,2-Dihydroxy-5-(methylthio)pent-1-en-3-one + Orthophosphate (R07395, EC 3.1.3.77). Catalysed by enolase-phosphatase E1: mtnC (JWZ97_19045).
- Phosphoenolpyruvate <=> Pyruvate. ATP + Pyruvate <=> ADP + Phosphoenolpyruvate (R00200, EC 2.7.1.40). Catalysed by pyruvate kinase: pyk (JWZ97_13465).
- GTP <=> 2,5-Diamino-6-(5-phospho-D-ribosylamino)pyrimidin-4(3H)-one. GTP + 4 H2O <=> Formate + 2,5-Diamino-6-(5-phospho-D-ribosylamino)pyrimidin-4(3H)-one + 2 Orthophosphate (R00425, EC 3.5.4.25). Catalysed by 3,4-dihydroxy 2-butanone 4-phosphate synthase / GTP cyclohydrolase II: ribB (JWZ97_02250).
- 2,5-Diamino-6-(5-phospho-D-ribosylamino)pyrimidin-4(3H)-one <=> 5-Amino-6-(5'-phosphoribosylamino)uracil. 2,5-Diamino-6-(5-phospho-D-ribosylamino)pyrimidin-4(3H)-one + H2O <=> 5-Amino-6-(5'-phosphoribosylamino)uracil + Ammonia (R03459, EC 3.5.4.26). Catalysed by diaminohydroxyphosphoribosylaminopyrimidine deaminase / 5-amino-6-(5-phosphoribosylamino)uracil reductase: ribD (JWZ97_02260).
- 5-Amino-6-(5'-phosphoribosylamino)uracil <=> 5-Amino-6-(5'-phospho-D-ribitylamino)uracil. 5-Amino-6-(5'-phospho-D-ribitylamino)uracil + NADP+ <=> 5-Amino-6-(5'-phosphoribosylamino)uracil + NADPH + H+ (R03458, EC 1.1.1.193). Catalysed by diaminohydroxyphosphoribosylaminopyrimidine deaminase / 5-amino-6-(5-phosphoribosylamino)uracil reductase: ribD.
- D-Ribulose 5-phosphate <=> L-3,4-Dihydroxybutan-2-one 4-phosphate. D-Ribulose 5-phosphate <=> L-3,4-Dihydroxybutan-2-one 4-phosphate + Formate (R07281, EC 4.1.99.12). Catalysed by 3,4-dihydroxy 2-butanone 4-phosphate synthase / GTP cyclohydrolase II: ribB.
- 5-Amino-6-(1-D-ribitylamino)uracil + L-3,4-Dihydroxybutan-2-one 4-phosphate <=> 6,7-Dimethyl-8-(D-ribityl)lumazine. 5-Amino-6-(1-D-ribitylamino)uracil + L-3,4-Dihydroxybutan-2-one 4-phosphate <=> 6,7-Dimethyl-8-(D-ribityl)lumazine + 2 H2O + Orthophosphate (R04457, EC 2.5.1.78). Catalysed by 6,7-dimethyl-8-ribityllumazine synthase: ribE (JWZ97_02245).
- 1-Deoxy-D-xylulose 5-phosphate + Iminoglycine + Thiocarboxy-[sulfur-carrier protein] <=> 2-[(2R,5Z)-2-Carboxy-4-methylthiazol-5(2H)-ylidene]ethyl phosphate. 1-Deoxy-D-xylulose 5-phosphate + Iminoglycine + Thiocarboxy-[sulfur-carrier protein] <=> 2-[(2R,5Z)-2-Carboxy-4-methylthiazol-5(2H)-ylidene]ethyl phosphate + Sulfur-carrier protein + 2 H2O (R10247, EC 2.8.1.10). Catalysed by thiazole synthase: thiS (JWZ97_15660).
- Aminoimidazole ribotide <=> 4-Amino-2-methyl-5-(phosphooxymethyl)pyrimidine. Aminoimidazole ribotide + S-Adenosyl-L-methionine <=> 4-Amino-2-methyl-5-(phosphooxymethyl)pyrimidine + 5'-Deoxyadenosine + L-Methionine + Formate + CO (R03472, EC 4.1.99.17). Catalysed by phosphomethylpyrimidine synthase: thiC (JWZ97_12690).
- Thiamin monophosphate <=> Thiamin diphosphate. ATP + Thiamin monophosphate <=> ADP + Thiamin diphosphate (R00617, EC 2.7.4.16). Catalysed by thiamine-monophosphate kinase: thiL (JWZ97_02235).
- Demethylmenaquinol <=> Menaquinol. Demethylmenaquinol + S-Adenosyl-L-methionine <=> Menaquinol + S-Adenosyl-L-homocysteine (R09736, EC 2.1.1.163). Catalysed by demethylmenaquinone methyltransferase / 2-methoxy-6-polyprenyl-1,4-benzoquinol methylase: ubiE.
- L-Aspartate 4-semialdehyde <=> L-Homoserine. L-Homoserine + NAD+ <=> L-Aspartate 4-semialdehyde + NADH + H+ (R01773, EC 1.1.1.3). Catalysed by homoserine dehydrogenase: JWZ97_10505.
- L-Aspartate 4-semialdehyde <=> L-Homoserine. L-Homoserine + NADP+ <=> L-Aspartate 4-semialdehyde + NADPH + H+ (R01775, EC 1.1.1.3). Catalysed by homoserine dehydrogenase: JWZ97_10505.
- O-Succinyl-L-homoserine <=> L-Cystathionine. O-Succinyl-L-homoserine + L-Cysteine <=> L-Cystathionine + Succinate (R03260, EC 2.5.1.48). Catalysed by cystathionine gamma-synthase: JWZ97_11230.
- L-Homocysteine <=> L-Methionine. 5-Methyltetrahydrofolate + L-Homocysteine <=> Tetrahydrofolate + L-Methionine (R00946, EC 2.1.1.13). Catalysed by 5-methyltetrahydrofolate--homocysteine methyltransferase: metH (JWZ97_03720).
- trans-Cinnamate <=> cis-3-(3-Carboxyethenyl)-3,5-cyclohexadiene-1,2-diol. trans-Cinnamate + Oxygen + NADH + H+ <=> cis-3-(3-Carboxyethenyl)-3,5-cyclohexadiene-1,2-diol + NAD+ (R06783, EC 1.14.12.19). Catalysed by 3-phenylpropionate/trans-cinnamate dioxygenase ferredoxin component: JWZ97_10300.
- 3,4-Dihydroxy-L-phenylalanine <=> 4,5-seco-Dopa. 3,4-Dihydroxy-L-phenylalanine + Oxygen <=> 4,5-seco-Dopa (R08836, EC 1.13.11.-). Catalysed by 4,5-DOPA dioxygenase extradiol: ygiD (JWZ97_08260).
- Coproporphyrin III <=> Fe-coproporphyrin III. Fe-coproporphyrin III + 2 H+ <=> Coproporphyrin III + Fe2+ (R11329, EC 4.99.1.9). Catalysed by protoporphyrin/coproporphyrin ferrochelatase: hemH.
- Glycine <=> Iminoglycine. Glycine + Oxygen <=> Iminoglycine + Hydrogen peroxide (R07463, EC 1.4.3.19). Catalysed by glycine oxidase: thiO (JWZ97_16140).
- (Z)-But-2-ene-1,2,3-tricarboxylate <=> (2S,3R)-3-Hydroxybutane-1,2,3-tricarboxylate. (2S,3R)-3-Hydroxybutane-1,2,3-tricarboxylate <=> (Z)-But-2-ene-1,2,3-tricarboxylate + H2O (R04425, EC 4.2.1.99). Catalysed by aconitate hydratase 2 / 2-methylisocitrate dehydratase: acnB.
- L-Leucine <=> 4-Methyl-2-oxopentanoate. L-Leucine + 2-Oxoglutarate <=> 4-Methyl-2-oxopentanoate + L-Glutamate (R01090, EC 2.6.1.42). Catalysed by branched-chain amino acid aminotransferase: JWZ97_01570.
- Oxaloacetate <=> L-Aspartate. L-Aspartate + 2-Oxoglutarate <=> Oxaloacetate + L-Glutamate (R00355, EC 2.6.1.1). Catalysed by aspartate aminotransferase: JWZ97_04215.
- CO2 <=> Formylmethanofuran. Formylmethanofuran + 2 Oxidized ferredoxin + H2O <=> Methanofuran + 2 Reduced ferredoxin + CO2 + 2 H+ (R03015, EC 1.2.7.12). Catalysed by formylmethanofuran dehydrogenase subunit A: JWZ97_17395; formylmethanofuran dehydrogenase subunit C: JWZ97_17410.
- Formylmethanofuran <=> 5-Formyl-5,6,7,8-tetrahydromethanopterin. Formylmethanofuran + 5,6,7,8-Tetrahydromethanopterin <=> Methanofuran + 5-Formyl-5,6,7,8-tetrahydromethanopterin (R03390, EC 2.3.1.101). Catalysed by formylmethanofuran--tetrahydromethanopterin N-formyltransferase: fhcD (JWZ97_17405).
- 5-Formyl-5,6,7,8-tetrahydromethanopterin <=> 5,10-Methenyltetrahydromethanopterin. 5,10-Methenyltetrahydromethanopterin + H2O <=> 5-Formyl-5,6,7,8-tetrahydromethanopterin + H+ (R03464, EC 3.5.4.27). Catalysed by methenyltetrahydromethanopterin cyclohydrolase: JWZ97_16215.
- N-Acetyl-L-citrulline <=> L-Citrulline. N-Acetyl-L-citrulline + H2O <=> Acetate + L-Citrulline (R09107, EC 3.5.1.16). Catalysed by acetylornithine deacetylase: argE.
- Nitrogen <=> Ammonia. 16 ATP + Nitrogen + 8 Reduced ferredoxin + 8 H+ + 16 H2O <=> 16 Orthophosphate + 16 ADP + 8 Oxidized ferredoxin + 2 Ammonia + Hydrogen (R05185, EC 1.18.6.1). Catalysed by nitrogenase molybdenum-iron protein alpha chain: nifD (JWZ97_19270); nitrogenase iron protein NifH: nifH (JWZ97_19265).
- Ammonia <=> Hydroxylamine. Ammonia + Oxygen + Ubiquinol <=> Hydroxylamine + H2O + Ubiquinone (R00148, EC 1.14.99.39). Catalysed by methane/ammonia monooxygenase subunit B: JWZ97_03610, JWZ97_16385; methane/ammonia monooxygenase subunit C: JWZ97_03600, JWZ97_06950, JWZ97_16375.
- Acetyl phosphate <=> Acetyl-CoA. Acetyl-CoA + Orthophosphate <=> CoA + Acetyl phosphate (R00230, EC 2.3.1.8). Catalysed by phosphate acetyltransferase: pta (JWZ97_03185).
- Acetate <=> Acetyl-CoA. ATP + Acetate + CoA <=> AMP + Diphosphate + Acetyl-CoA (R00235, EC 6.2.1.1). Catalysed by acetyl-CoA synthetase: acs (JWZ97_05330).
- 5,10-Methylenetetrahydrofolate <=> 5-Methyltetrahydrofolate. 5-Methyltetrahydrofolate + NAD+ <=> 5,10-Methylenetetrahydrofolate + NADH + H+ (R07168, EC 1.5.1.54). Catalysed by methylenetetrahydrofolate reductase (NADH): metF (JWZ97_13865).
- Thiamin monophosphate <=> Thiamine. Thiamin monophosphate + H2O <=> Thiamine + Orthophosphate (R02135, EC 3.1.3.100). Catalysed by ribosome biogenesis GTPase / thiamine phosphate phosphatase: rsgA (JWZ97_15845).
- N-Carbamoyl-L-aspartate <=> (S)-Dihydroorotate. (S)-Dihydroorotate + H2O <=> N-Carbamoyl-L-aspartate (R01993, EC 3.5.2.3). Catalysed by dihydroorotase: pyrC (JWZ97_18085).
- Orotate + 5-Phospho-alpha-D-ribose 1-diphosphate <=> Orotidine 5'-phosphate. Orotidine 5'-phosphate + Diphosphate <=> Orotate + 5-Phospho-alpha-D-ribose 1-diphosphate (R01870, EC 2.4.2.10). Catalysed by orotate phosphoribosyltransferase: pyrE (JWZ97_16450).
- Orotidine 5'-phosphate <=> UMP. Orotidine 5'-phosphate <=> UMP + CO2 (R00965, EC 4.1.1.23). Catalysed by orotidine-5'-phosphate decarboxylase: pyrF (JWZ97_08725).
- L-Threonine <=> 2-Oxobutanoate. L-Threonine <=> 2-Oxobutanoate + Ammonia (R00996, EC 4.3.1.19). Catalysed by threonine dehydratase: ilvA (JWZ97_15715).
- S-Adenosyl-L-homocysteine <=> S-Ribosyl-L-homocysteine. S-Adenosyl-L-homocysteine + H2O <=> S-Ribosyl-L-homocysteine + Adenine (R00194, EC 3.2.2.9). Catalysed by adenosylhomocysteine nucleosidase: JWZ97_18260.
- L-Tyrosine <=> 3-(4-Hydroxyphenyl)pyruvate. L-Tyrosine + 2-Oxoglutarate <=> 3-(4-Hydroxyphenyl)pyruvate + L-Glutamate (R00734, EC 2.6.1.1). Catalysed by aspartate aminotransferase: JWZ97_04215.
- GTP <=> (8S)-3',8-Cyclo-7,8-dihydroguanosine 5'-triphosphate. GTP + S-Adenosyl-L-methionine + Reduced acceptor <=> (8S)-3',8-Cyclo-7,8-dihydroguanosine 5'-triphosphate + 5'-Deoxyadenosine + L-Methionine + Acceptor (R09394, EC 4.1.99.22). Catalysed by GTP 3',8-cyclase: moaA (JWZ97_10785).
- (8S)-3',8-Cyclo-7,8-dihydroguanosine 5'-triphosphate <=> Precursor Z. (8S)-3',8-Cyclo-7,8-dihydroguanosine 5'-triphosphate + H2O <=> Precursor Z + Diphosphate (R11372, EC 4.6.1.17). Catalysed by cyclic pyranopterin monophosphate synthase: moaC (JWZ97_14805).
- Molybdopterin <=> Adenylated molybdopterin. ATP + Molybdopterin <=> Diphosphate + Adenylated molybdopterin (R09726, EC 2.7.7.75). Catalysed by molybdopterin adenylyltransferase: moaB (JWZ97_15805).
- L-Serine <=> Pyruvate. L-Serine <=> Pyruvate + Ammonia (R00220, EC 4.3.1.19). Catalysed by threonine dehydratase: ilvA.
- 8-Amino-7-(carboxyamino)nonanoate <=> Dethiobiotin. 8-Amino-7-(carboxyamino)nonanoate + ATP <=> Dethiobiotin + ADP + Orthophosphate (R12934, EC 6.3.3.3). Catalysed by dethiobiotin synthetase: bioD.
- GDP-mannose <=> GDP-4-dehydro-6-deoxy-D-mannose. GDP-mannose <=> GDP-4-dehydro-6-deoxy-D-mannose + H2O (R00888, EC 4.2.1.47). Catalysed by GDPmannose 4,6-dehydratase: gmd (JWZ97_09275), gmd (JWZ97_16700).
- UDP <=> UTP. ATP + UDP <=> ADP + UTP (R00156, EC 2.7.4.6). Catalysed by nucleoside-diphosphate kinase: ndk.
- CTP <=> CDP. ATP + CDP <=> ADP + CTP (R00570, EC 2.7.4.6). Catalysed by nucleoside-diphosphate kinase: ndk.
- L-Glutamate <=> L-Glutamyl 5-phosphate. ATP + L-Glutamate <=> ADP + L-Glutamyl 5-phosphate (R00239, EC 2.7.2.11). Catalysed by glutamate 5-kinase: JWZ97_00420.
- Sulfate <=> Adenylyl sulfate. ATP + Sulfate <=> Diphosphate + Adenylyl sulfate (R00529, EC 2.7.7.4). Catalysed by sulfate adenylyltransferase subunit 1: cysN (JWZ97_01555); sulfate adenylyltransferase subunit 2: cysD (JWZ97_01550).
- 3'-Phosphoadenylyl sulfate <=> Sulfite. Thioredoxin + 3'-Phosphoadenylyl sulfate <=> Thioredoxin disulfide + Sulfite + Adenosine 3',5'-bisphosphate (R02021, EC 1.8.4.8). Catalysed by phosphoadenosine phosphosulfate reductase: JWZ97_05170.
- UDP-alpha-D-galactose <=> UDP-glucose. UDP-glucose <=> UDP-alpha-D-galactose (R00291, EC 5.1.3.2). Catalysed by UDP-glucose 4-epimerase: galE (JWZ97_08545).
- D-glycero-alpha-D-manno-Heptose 1,7-bisphosphate <=> D-glycero-alpha-D-manno-Heptose 1-phosphate. D-glycero-alpha-D-manno-Heptose 1,7-bisphosphate + H2O <=> D-glycero-alpha-D-manno-Heptose 1-phosphate + Orthophosphate (R09771, EC 3.1.3.83). Catalysed by D-glycero-D-manno-heptose 1,7-bisphosphate phosphatase: gmhB.
- N-Acetylmuramic acid 6-phosphate <=> N-Acetylmuramate. N-Acetylmuramic acid 6-phosphate + H2O <=> N-Acetylmuramate + Orthophosphate (R11785, EC 3.1.3.105). Catalysed by N-acetyl-D-muramate 6-phosphate phosphatase: gph (JWZ97_01910).
- Chorismate <=> Prephenate (R01715, EC 5.4.99.5). Catalysed by chorismate mutase / prephenate dehydratase: pheA (JWZ97_09815).
- Prephenate <=> Phenylpyruvate. Prephenate <=> Phenylpyruvate + H2O + CO2 (R01373, EC 4.2.1.51). Catalysed by chorismate mutase / prephenate dehydratase: pheA.
- Phenylpyruvate <=> L-Phenylalanine. L-Phenylalanine + 2-Oxoglutarate <=> Phenylpyruvate + L-Glutamate (R00694, EC 2.6.1.1). Catalysed by aspartate aminotransferase: JWZ97_04215.
- Toluene <=> Benzyl alcohol. Benzyl alcohol + 2 Oxidized ferredoxin + H2O <=> Toluene + Oxygen + 2 Reduced ferredoxin + 2 H+ (R02550, EC 1.14.15.26, 1.14.13.-). Catalysed by toluene monooxygenase system ferredoxin subunit: JWZ97_19245, JWZ97_19670.
- L-Arogenate <=> L-Phenylalanine. L-Arogenate <=> L-Phenylalanine + H2O + CO2 (R00691, EC 4.2.1.51). Catalysed by chorismate mutase / prephenate dehydratase: pheA.
- gamma-L-Glutamyl-L-cysteine <=> Glutathione. ATP + gamma-L-Glutamyl-L-cysteine + Glycine <=> ADP + Orthophosphate + Glutathione (R00497, EC 6.3.2.3). Catalysed by glutathione synthase: gshB (JWZ97_10645).
- Starch <=> D-Glucose 1-phosphate. Starch + Orthophosphate <=> Amylose + D-Glucose 1-phosphate (R02111, EC 2.4.1.1). Catalysed by glycogen phosphorylase: JWZ97_08695, JWZ97_10080; 4-alpha-glucanotransferase: malQ (JWZ97_10915); 4-alpha-glucanotransferase: JWZ97_08450.
- UDP-N-acetyl-alpha-D-glucosamine <=> UDP-N-acetyl-D-mannosamine (R00420, EC 5.1.3.14). Catalysed by UDP-N-acetylglucosamine 2-epimerase (non-hydrolysing): wecB (JWZ97_09255).
- Ubiquinone + NADH + H+ => Ubiquinol + NAD+. Ubiquinone + NADH + H+ + 4 H+ <=> Ubiquinol + NAD+ + 4 H+ (R11945, EC 7.1.1.2). Catalysed by NADH-quinone oxidoreductase subunit M: JWZ97_05540.
- Thiosulfate <=> Sulfate. Thiosulfate + 5 H2O + 8 Ferricytochrome c <=> 2 Sulfate + 8 Ferrocytochrome c + 10 H+ (R10151). Catalysed by sulfane dehydrogenase subunit SoxC: soxC (JWZ97_11725); sulfur-oxidizing protein SoxY: JWZ97_07525; sulfur-oxidizing protein SoxZ: soxZ (JWZ97_05210).
- 2-Oxoadipate <=> Glutaryl-CoA. 2-Oxoadipate + CoA + NAD+ <=> Glutaryl-CoA + CO2 + NADH + H+ (R01933, EC 1.2.1.-). Catalysed by dihydrolipoyl dehydrogenase: lpdA; 2-oxoglutarate dehydrogenase E2 component (dihydrolipoamide succinyltransferase): odhB (JWZ97_13365).
- Malonyl-[acyl-carrier protein] + Hexadecanoyl-[acp] <=> 3-Oxostearoyl-[acp]. Hexadecanoyl-[acp] + Malonyl-[acyl-carrier protein] <=> 3-Oxostearoyl-[acp] + Acyl-carrier protein + CO2 (R07762, EC 2.3.1.41). Catalysed by 3-oxoacyl-[acyl-carrier-protein] synthase I: JWZ97_08880, fabB.
- 3-Oxostearoyl-[acp] <=> (3R)-3-Hydroxyoctadecanoyl-[acyl-carrier protein]. 3-Oxostearoyl-[acp] + NADPH + H+ <=> (3R)-3-Hydroxyoctadecanoyl-[acyl-carrier protein] + NADP+ (R07763, EC 1.1.1.100). Catalysed by 3-oxoacyl-[acyl-carrier protein] reductase: fabG.
- (3R)-3-Hydroxyoctadecanoyl-[acyl-carrier protein] <=> (2E)-Octadecenoyl-[acp]. (3R)-3-Hydroxyoctadecanoyl-[acyl-carrier protein] <=> (2E)-Octadecenoyl-[acp] + H2O (R07764, EC 2.3.1.-, 4.2.1.-). Catalysed by 3-hydroxyacyl-[acyl-carrier-protein] dehydratase: fabZ.
- Pantetheine 4'-phosphate <=> Dephospho-CoA. Dephospho-CoA + H2O <=> Pantetheine 4'-phosphate + AMP (R03036, EC 3.6.1.9). Catalysed by nucleoside triphosphate diphosphatase: mazG (JWZ97_13390).
- Malonyl-CoA <=> 3-Hydroxyhexadeca-4,6,8,10,12,14-hexaenoyl-[acp]. 8 Malonyl-CoA + 7 NADPH + 7 H+ + Acyl-carrier protein <=> 3-Hydroxyhexadeca-4,6,8,10,12,14-hexaenoyl-[acp] + 8 CoA + 8 CO2 + 6 H2O + 7 NADP+ (R11435). Catalysed by enediyne polyketide synthase: JWZ97_15095.
- Propanoyl-CoA <=> Propanoyl phosphate. Propanoyl-CoA + Orthophosphate <=> Propanoyl phosphate + CoA (R00921, EC 2.3.1.8). Catalysed by phosphate acetyltransferase: pta.
